ModelinRefCondition_2dhp (SystemsBioinformatics/cbmpy): Alanine and Aspartate Metabolism
Organism: an organism or community that the file does not name
6 reactions.
The model file names no subsystems; reactions are grouped by the subsystem or pathway that their identifiers have in BiGG, VMH, KEGG or MetaCyc, so a group may be only a fragment of its pathway.

- L-Alanine <=> D-Alanine in the cytosol. alanine racemase (EC 5.1.1.1), no gene assigned.
- H+ + NADPH + 4-Phospho-L-aspartate => NADP+ + Phosphate + L-Aspartate 4-semialdehyde in the cytosol. aspartate-semialdehyde dehydrogenase, irreversible, no gene assigned.
- H2O + L-Asparagine => L-Aspartate + Ammonium in the cytosol. L-asparaginase (EC 3.5.1.1, 3.5.1.38, 3.5.5.4), no gene assigned.
- 2-Oxoglutarate + L-Aspartate <=> L-Glutamate + Oxaloacetate in the cytosol. aspartate transaminase (EC 2.6.1.1), no gene assigned.
- L-Aspartate + H2O + O2 => Ammonium + Oxaloacetate + Hydrogen peroxide in the cytosol. L-aspartate oxidase (EC 1.4.3.16, 1.4.3.2), no gene assigned.
- ATP + H2O + L-Glutamine + L-Aspartate => H+ + Diphosphate + L-Glutamate + AMP + L-Asparagine in the cytosol. asparagine synthase (glutamine-hydrolysing) (EC 6.3.5.4), no gene assigned.